Model Exported from COBRA Toolbox (emilpaulitz/PCM): Water-water cycle (part 116 of 206)
Organism: an organism or community that the file does not name
4779 reactions and 70 genes.

2680. photosystem II, EC 1.10.3.9
   2 H2O, water [chloroplast] + 4 H+, proton [chloroplast] + 4 Photon [chloroplast] + 2 Plastoquinone-9 [chloroplast] + 0.00847227 prot_G00024 [chloroplast] + 0.00585607 prot_G00137 [chloroplast] + 0.00852701 prot_G00232 [chloroplast] + 0.0043989 prot_G00284 [chloroplast] + 0.00411388 prot_G00503 [chloroplast] + 0.00354605 prot_G00579 [chloroplast] + 0.0105973 prot_G00800 [chloroplast] + 0.00334461 prot_G00816 [chloroplast] + 0.00721216 prot_G01079 [chloroplast] + 0.0033811 prot_G01568 [chloroplast] + 0.0106965 prot_G01588 [chloroplast] + 0.0170967 prot_G01639 [chloroplast] + 0.0266649 prot_G01698 [chloroplast] + 0.0144323 prot_P56761 [chloroplast] + 0.00342562 prot_P56779 [chloroplast] + 0.00150243 prot_P56781 [chloroplast] + 0.0025454 prot_P56782 [chloroplast] + 0.00239724 prot_P56790 [chloroplast] + 0.00163125 prot_P60129 [chloroplast] + 0.00139477 prot_P61839 [chloroplast] + 0.00161446 prot_P62095 [chloroplast] + 0.00152104 prot_P62100 [chloroplast] + 0.00138054 prot_P62109 [chloroplast] + 0.00172321 prot_P62113 [chloroplast] => O2, oxygen [chloroplast] + 4 H+, proton [thylakoidLumen] + 2 Plastoquinol-9 [chloroplast]
   Genes: ATTanz_1_CG10360 and ATTanz_1_CG10540 and ATTanz_1_CG10930 and ATTanz_1_CG10940 and ATTanz_1_1G15490 and ATTanz_1_1G42390 and ATTanz_1_1G59910 and ATTanz_1_1G70640 and ATTanz_1_2G14190 and ATTanz_1_2G29960 and ATTanz_1_3G30260 and ATTanz_1_3G46540 and ATTanz_1_4G28350 and AtCg00070 and AtCg00080 and AtCg00220 and AtCg00270 and AtCg00300 and AtCg00550 and AtCg00560 and AtCg00570 and AtCg00580 and AtCg00690 and AtCg00700

2681. photosystem II, EC 1.10.3.9
   2 H2O, water [chloroplast] + 4 H+, proton [chloroplast] + 4 Photon [chloroplast] + 2 Plastoquinone-9 [chloroplast] + 0.00847227 prot_G00024 [chloroplast] + 0.00585607 prot_G00137 [chloroplast] + 0.00852701 prot_G00232 [chloroplast] + 0.0043989 prot_G00284 [chloroplast] + 0.00411388 prot_G00503 [chloroplast] + 0.00354605 prot_G00579 [chloroplast] + 0.0105973 prot_G00800 [chloroplast] + 0.00334461 prot_G00816 [chloroplast] + 0.00721216 prot_G01079 [chloroplast] + 0.0033811 prot_G01568 [chloroplast] + 0.0118793 prot_G01589 [chloroplast] + 0.0170967 prot_G01601 [chloroplast] + 0.0266649 prot_G01619 [chloroplast] + 0.0144323 prot_P56761 [chloroplast] + 0.00342562 prot_P56779 [chloroplast] + 0.00150243 prot_P56781 [chloroplast] + 0.0025454 prot_P56782 [chloroplast] + 0.00239724 prot_P56790 [chloroplast] + 0.00163125 prot_P60129 [chloroplast] + 0.00139477 prot_P61839 [chloroplast] + 0.00161446 prot_P62095 [chloroplast] + 0.00152104 prot_P62100 [chloroplast] + 0.00138054 prot_P62109 [chloroplast] + 0.00172321 prot_P62113 [chloroplast] => O2, oxygen [chloroplast] + 4 H+, proton [thylakoidLumen] + 2 Plastoquinol-9 [chloroplast]
   Genes: ATTanz_1_CG10300 and ATTanz_1_CG10500 and ATTanz_1_CG10940 and ATTanz_1_CG11030 and ATTanz_1_1G15490 and ATTanz_1_1G42390 and ATTanz_1_1G59910 and ATTanz_1_1G70640 and ATTanz_1_2G14190 and ATTanz_1_2G29960 and ATTanz_1_3G30260 and ATTanz_1_3G46540 and ATTanz_1_4G28350 and AtCg00070 and AtCg00080 and AtCg00220 and AtCg00270 and AtCg00300 and AtCg00550 and AtCg00560 and AtCg00570 and AtCg00580 and AtCg00690 and AtCg00700

2682. photosystem II, EC 1.10.3.9
   2 H2O, water [chloroplast] + 4 H+, proton [chloroplast] + 4 Photon [chloroplast] + 2 Plastoquinone-9 [chloroplast] + 0.00847227 prot_G00024 [chloroplast] + 0.00585607 prot_G00137 [chloroplast] + 0.00852701 prot_G00232 [chloroplast] + 0.0043989 prot_G00284 [chloroplast] + 0.00411388 prot_G00503 [chloroplast] + 0.00354605 prot_G00579 [chloroplast] + 0.0105973 prot_G00800 [chloroplast] + 0.00334461 prot_G00816 [chloroplast] + 0.00721216 prot_G01079 [chloroplast] + 0.0118793 prot_G01589 [chloroplast] + 0.0266649 prot_G01619 [chloroplast] + 0.0033811 prot_G01636 [chloroplast] + 0.0170967 prot_G01639 [chloroplast] + 0.0144323 prot_P56761 [chloroplast] + 0.00342562 prot_P56779 [chloroplast] + 0.00150243 prot_P56781 [chloroplast] + 0.0025454 prot_P56782 [chloroplast] + 0.00239724 prot_P56790 [chloroplast] + 0.00163125 prot_P60129 [chloroplast] + 0.00139477 prot_P61839 [chloroplast] + 0.00161446 prot_P62095 [chloroplast] + 0.00152104 prot_P62100 [chloroplast] + 0.00138054 prot_P62109 [chloroplast] + 0.00172321 prot_P62113 [chloroplast] => O2, oxygen [chloroplast] + 4 H+, proton [thylakoidLumen] + 2 Plastoquinol-9 [chloroplast]
   Genes: ATTanz_1_CG10300 and ATTanz_1_CG10500 and ATTanz_1_CG10930 and ATTanz_1_CG11040 and ATTanz_1_1G15490 and ATTanz_1_1G42390 and ATTanz_1_1G59910 and ATTanz_1_1G70640 and ATTanz_1_2G14190 and ATTanz_1_2G29960 and ATTanz_1_3G30260 and ATTanz_1_3G46540 and ATTanz_1_4G28350 and AtCg00070 and AtCg00080 and AtCg00220 and AtCg00270 and AtCg00300 and AtCg00550 and AtCg00560 and AtCg00570 and AtCg00580 and AtCg00690 and AtCg00700

2683. photosystem II, EC 1.10.3.9
   2 H2O, water [chloroplast] + 4 H+, proton [chloroplast] + 4 Photon [chloroplast] + 2 Plastoquinone-9 [chloroplast] + 0.00847227 prot_G00024 [chloroplast] + 0.00585607 prot_G00137 [chloroplast] + 0.00852701 prot_G00232 [chloroplast] + 0.0043989 prot_G00284 [chloroplast] + 0.00411388 prot_G00503 [chloroplast] + 0.00354605 prot_G00579 [chloroplast] + 0.0105973 prot_G00800 [chloroplast] + 0.00334461 prot_G00816 [chloroplast] + 0.00721216 prot_G01079 [chloroplast] + 0.0162694 prot_G01576 [chloroplast] + 0.0033811 prot_G01664 [chloroplast] + 0.0266649 prot_G01696 [chloroplast] + 0.0118793 prot_G01706 [chloroplast] + 0.0144323 prot_P56761 [chloroplast] + 0.00342562 prot_P56779 [chloroplast] + 0.00150243 prot_P56781 [chloroplast] + 0.0025454 prot_P56782 [chloroplast] + 0.00239724 prot_P56790 [chloroplast] + 0.00163125 prot_P60129 [chloroplast] + 0.00139477 prot_P61839 [chloroplast] + 0.00161446 prot_P62095 [chloroplast] + 0.00152104 prot_P62100 [chloroplast] + 0.00138054 prot_P62109 [chloroplast] + 0.00172321 prot_P62113 [chloroplast] => O2, oxygen [chloroplast] + 4 H+, proton [thylakoidLumen] + 2 Plastoquinol-9 [chloroplast]
   Genes: ATTanz_1_CG10190 and ATTanz_1_CG10590 and ATTanz_1_CG10730 and ATTanz_1_CG11260 and ATTanz_1_1G15490 and ATTanz_1_1G42390 and ATTanz_1_1G59910 and ATTanz_1_1G70640 and ATTanz_1_2G14190 and ATTanz_1_2G29960 and ATTanz_1_3G30260 and ATTanz_1_3G46540 and ATTanz_1_4G28350 and AtCg00070 and AtCg00080 and AtCg00220 and AtCg00270 and AtCg00300 and AtCg00550 and AtCg00560 and AtCg00570 and AtCg00580 and AtCg00690 and AtCg00700

2684. photosystem II, EC 1.10.3.9
   2 H2O, water [chloroplast] + 4 H+, proton [chloroplast] + 4 Photon [chloroplast] + 2 Plastoquinone-9 [chloroplast] + 0.00847227 prot_G00024 [chloroplast] + 0.00585607 prot_G00137 [chloroplast] + 0.00852701 prot_G00232 [chloroplast] + 0.0043989 prot_G00284 [chloroplast] + 0.00411388 prot_G00503 [chloroplast] + 0.00354605 prot_G00579 [chloroplast] + 0.0105973 prot_G00800 [chloroplast] + 0.00334461 prot_G00816 [chloroplast] + 0.00721216 prot_G01079 [chloroplast] + 0.0118793 prot_G01575 [chloroplast] + 0.0170967 prot_G01601 [chloroplast] + 0.0033811 prot_G01636 [chloroplast] + 0.0266649 prot_G01696 [chloroplast] + 0.0144323 prot_P56761 [chloroplast] + 0.00342562 prot_P56779 [chloroplast] + 0.00150243 prot_P56781 [chloroplast] + 0.0025454 prot_P56782 [chloroplast] + 0.00239724 prot_P56790 [chloroplast] + 0.00163125 prot_P60129 [chloroplast] + 0.00139477 prot_P61839 [chloroplast] + 0.00161446 prot_P62095 [chloroplast] + 0.00152104 prot_P62100 [chloroplast] + 0.00138054 prot_P62109 [chloroplast] + 0.00172321 prot_P62113 [chloroplast] => O2, oxygen [chloroplast] + 4 H+, proton [thylakoidLumen] + 2 Plastoquinol-9 [chloroplast]
   Genes: ATTanz_1_CG10110 and ATTanz_1_CG10590 and ATTanz_1_CG11030 and ATTanz_1_CG11040 and ATTanz_1_1G15490 and ATTanz_1_1G42390 and ATTanz_1_1G59910 and ATTanz_1_1G70640 and ATTanz_1_2G14190 and ATTanz_1_2G29960 and ATTanz_1_3G30260 and ATTanz_1_3G46540 and ATTanz_1_4G28350 and AtCg00070 and AtCg00080 and AtCg00220 and AtCg00270 and AtCg00300 and AtCg00550 and AtCg00560 and AtCg00570 and AtCg00580 and AtCg00690 and AtCg00700

2685. photosystem II, EC 1.10.3.9
   2 H2O, water [chloroplast] + 4 H+, proton [chloroplast] + 4 Photon [chloroplast] + 2 Plastoquinone-9 [chloroplast] + 0.00847227 prot_G00024 [chloroplast] + 0.00585607 prot_G00137 [chloroplast] + 0.00852701 prot_G00232 [chloroplast] + 0.0043989 prot_G00284 [chloroplast] + 0.00411388 prot_G00503 [chloroplast] + 0.00354605 prot_G00579 [chloroplast] + 0.0105973 prot_G00800 [chloroplast] + 0.00334461 prot_G00816 [chloroplast] + 0.00721216 prot_G01079 [chloroplast] + 0.0033811 prot_G01636 [chloroplast] + 0.0266649 prot_G01698 [chloroplast] + 0.0170967 prot_G01717 [chloroplast] + 0.0118793 prot_G01726 [chloroplast] + 0.0144323 prot_P56761 [chloroplast] + 0.00342562 prot_P56779 [chloroplast] + 0.00150243 prot_P56781 [chloroplast] + 0.0025454 prot_P56782 [chloroplast] + 0.00239724 prot_P56790 [chloroplast] + 0.00163125 prot_P60129 [chloroplast] + 0.00139477 prot_P61839 [chloroplast] + 0.00161446 prot_P62095 [chloroplast] + 0.00152104 prot_P62100 [chloroplast] + 0.00138054 prot_P62109 [chloroplast] + 0.00172321 prot_P62113 [chloroplast] => O2, oxygen [chloroplast] + 4 H+, proton [thylakoidLumen] + 2 Plastoquinol-9 [chloroplast]
   Genes: ATTanz_1_CG10040 and ATTanz_1_CG10540 and ATTanz_1_CG11040 and ATTanz_1_CG11150 and ATTanz_1_1G15490 and ATTanz_1_1G42390 and ATTanz_1_1G59910 and ATTanz_1_1G70640 and ATTanz_1_2G14190 and ATTanz_1_2G29960 and ATTanz_1_3G30260 and ATTanz_1_3G46540 and ATTanz_1_4G28350 and AtCg00070 and AtCg00080 and AtCg00220 and AtCg00270 and AtCg00300 and AtCg00550 and AtCg00560 and AtCg00570 and AtCg00580 and AtCg00690 and AtCg00700

2686. photosystem II, EC 1.10.3.9
   2 H2O, water [chloroplast] + 4 H+, proton [chloroplast] + 4 Photon [chloroplast] + 2 Plastoquinone-9 [chloroplast] + 0.00847227 prot_G00024 [chloroplast] + 0.00585607 prot_G00137 [chloroplast] + 0.00852701 prot_G00232 [chloroplast] + 0.0043989 prot_G00284 [chloroplast] + 0.00411388 prot_G00503 [chloroplast] + 0.00354605 prot_G00579 [chloroplast] + 0.0105973 prot_G00800 [chloroplast] + 0.00334461 prot_G00816 [chloroplast] + 0.00721216 prot_G01079 [chloroplast] + 0.0170967 prot_G01601 [chloroplast] + 0.0266649 prot_G01698 [chloroplast] + 0.0118793 prot_G01726 [chloroplast] + 0.0033811 prot_G01740 [chloroplast] + 0.0144323 prot_P56761 [chloroplast] + 0.00342562 prot_P56779 [chloroplast] + 0.00150243 prot_P56781 [chloroplast] + 0.0025454 prot_P56782 [chloroplast] + 0.00239724 prot_P56790 [chloroplast] + 0.00163125 prot_P60129 [chloroplast] + 0.00139477 prot_P61839 [chloroplast] + 0.00161446 prot_P62095 [chloroplast] + 0.00152104 prot_P62100 [chloroplast] + 0.00138054 prot_P62109 [chloroplast] + 0.00172321 prot_P62113 [chloroplast] => O2, oxygen [chloroplast] + 4 H+, proton [thylakoidLumen] + 2 Plastoquinol-9 [chloroplast]
   Genes: ATTanz_1_CG10040 and ATTanz_1_CG10540 and ATTanz_1_CG11030 and ATTanz_1_CG11160 and ATTanz_1_1G15490 and ATTanz_1_1G42390 and ATTanz_1_1G59910 and ATTanz_1_1G70640 and ATTanz_1_2G14190 and ATTanz_1_2G29960 and ATTanz_1_3G30260 and ATTanz_1_3G46540 and ATTanz_1_4G28350 and AtCg00070 and AtCg00080 and AtCg00220 and AtCg00270 and AtCg00300 and AtCg00550 and AtCg00560 and AtCg00570 and AtCg00580 and AtCg00690 and AtCg00700

2687. photosystem II, EC 1.10.3.9
   2 H2O, water [chloroplast] + 4 H+, proton [chloroplast] + 4 Photon [chloroplast] + 2 Plastoquinone-9 [chloroplast] + 0.00847227 prot_G00024 [chloroplast] + 0.00585607 prot_G00137 [chloroplast] + 0.00852701 prot_G00232 [chloroplast] + 0.0043989 prot_G00284 [chloroplast] + 0.00411388 prot_G00503 [chloroplast] + 0.00354605 prot_G00579 [chloroplast] + 0.0105973 prot_G00800 [chloroplast] + 0.00334461 prot_G00816 [chloroplast] + 0.00721216 prot_G01079 [chloroplast] + 0.0033811 prot_G01568 [chloroplast] + 0.0170967 prot_G01673 [chloroplast] + 0.0266649 prot_G01698 [chloroplast] + 0.0118793 prot_G01726 [chloroplast] + 0.0144323 prot_P56761 [chloroplast] + 0.00342562 prot_P56779 [chloroplast] + 0.00150243 prot_P56781 [chloroplast] + 0.0025454 prot_P56782 [chloroplast] + 0.00239724 prot_P56790 [chloroplast] + 0.00163125 prot_P60129 [chloroplast] + 0.00139477 prot_P61839 [chloroplast] + 0.00161446 prot_P62095 [chloroplast] + 0.00152104 prot_P62100 [chloroplast] + 0.00138054 prot_P62109 [chloroplast] + 0.00172321 prot_P62113 [chloroplast] => O2, oxygen [chloroplast] + 4 H+, proton [thylakoidLumen] + 2 Plastoquinol-9 [chloroplast]
   Genes: ATTanz_1_CG10040 and ATTanz_1_CG10540 and ATTanz_1_CG10940 and ATTanz_1_CG11250 and ATTanz_1_1G15490 and ATTanz_1_1G42390 and ATTanz_1_1G59910 and ATTanz_1_1G70640 and ATTanz_1_2G14190 and ATTanz_1_2G29960 and ATTanz_1_3G30260 and ATTanz_1_3G46540 and ATTanz_1_4G28350 and AtCg00070 and AtCg00080 and AtCg00220 and AtCg00270 and AtCg00300 and AtCg00550 and AtCg00560 and AtCg00570 and AtCg00580 and AtCg00690 and AtCg00700

2688. photosystem II, EC 1.10.3.9
   2 H2O, water [chloroplast] + 4 H+, proton [chloroplast] + 4 Photon [chloroplast] + 2 Plastoquinone-9 [chloroplast] + 0.00847227 prot_G00024 [chloroplast] + 0.00585607 prot_G00137 [chloroplast] + 0.00852701 prot_G00232 [chloroplast] + 0.0043989 prot_G00284 [chloroplast] + 0.00411388 prot_G00503 [chloroplast] + 0.00354605 prot_G00579 [chloroplast] + 0.0105973 prot_G00800 [chloroplast] + 0.00334461 prot_G00816 [chloroplast] + 0.00721216 prot_G01079 [chloroplast] + 0.0170967 prot_G01639 [chloroplast] + 0.0033811 prot_G01664 [chloroplast] + 0.0266649 prot_G01698 [chloroplast] + 0.0118793 prot_G01726 [chloroplast] + 0.0144323 prot_P56761 [chloroplast] + 0.00342562 prot_P56779 [chloroplast] + 0.00150243 prot_P56781 [chloroplast] + 0.0025454 prot_P56782 [chloroplast] + 0.00239724 prot_P56790 [chloroplast] + 0.00163125 prot_P60129 [chloroplast] + 0.00139477 prot_P61839 [chloroplast] + 0.00161446 prot_P62095 [chloroplast] + 0.00152104 prot_P62100 [chloroplast] + 0.00138054 prot_P62109 [chloroplast] + 0.00172321 prot_P62113 [chloroplast] => O2, oxygen [chloroplast] + 4 H+, proton [thylakoidLumen] + 2 Plastoquinol-9 [chloroplast]
   Genes: ATTanz_1_CG10040 and ATTanz_1_CG10540 and ATTanz_1_CG10930 and ATTanz_1_CG11260 and ATTanz_1_1G15490 and ATTanz_1_1G42390 and ATTanz_1_1G59910 and ATTanz_1_1G70640 and ATTanz_1_2G14190 and ATTanz_1_2G29960 and ATTanz_1_3G30260 and ATTanz_1_3G46540 and ATTanz_1_4G28350 and AtCg00070 and AtCg00080 and AtCg00220 and AtCg00270 and AtCg00300 and AtCg00550 and AtCg00560 and AtCg00570 and AtCg00580 and AtCg00690 and AtCg00700

2689. photosystem II, EC 1.10.3.9
   2 H2O, water [chloroplast] + 4 H+, proton [chloroplast] + 4 Photon [chloroplast] + 2 Plastoquinone-9 [chloroplast] + 0.00847227 prot_G00024 [chloroplast] + 0.00585607 prot_G00137 [chloroplast] + 0.00852701 prot_G00232 [chloroplast] + 0.0043989 prot_G00284 [chloroplast] + 0.00411388 prot_G00503 [chloroplast] + 0.00354605 prot_G00579 [chloroplast] + 0.0105973 prot_G00800 [chloroplast] + 0.00334461 prot_G00816 [chloroplast] + 0.00721216 prot_G01079 [chloroplast] + 0.0162694 prot_G01576 [chloroplast] + 0.0266649 prot_G01698 [chloroplast] + 0.0033811 prot_G01722 [chloroplast] + 0.0118793 prot_G01726 [chloroplast] + 0.0144323 prot_P56761 [chloroplast] + 0.00342562 prot_P56779 [chloroplast] + 0.00150243 prot_P56781 [chloroplast] + 0.0025454 prot_P56782 [chloroplast] + 0.00239724 prot_P56790 [chloroplast] + 0.00163125 prot_P60129 [chloroplast] + 0.00139477 prot_P61839 [chloroplast] + 0.00161446 prot_P62095 [chloroplast] + 0.00152104 prot_P62100 [chloroplast] + 0.00138054 prot_P62109 [chloroplast] + 0.00172321 prot_P62113 [chloroplast] => O2, oxygen [chloroplast] + 4 H+, proton [thylakoidLumen] + 2 Plastoquinol-9 [chloroplast]
   Genes: ATTanz_1_CG10040 and ATTanz_1_CG10540 and ATTanz_1_CG10730 and ATTanz_1_CG11460 and ATTanz_1_1G15490 and ATTanz_1_1G42390 and ATTanz_1_1G59910 and ATTanz_1_1G70640 and ATTanz_1_2G14190 and ATTanz_1_2G29960 and ATTanz_1_3G30260 and ATTanz_1_3G46540 and ATTanz_1_4G28350 and AtCg00070 and AtCg00080 and AtCg00220 and AtCg00270 and AtCg00300 and AtCg00550 and AtCg00560 and AtCg00570 and AtCg00580 and AtCg00690 and AtCg00700

2690. photosystem II, EC 1.10.3.9
   2 H2O, water [chloroplast] + 4 H+, proton [chloroplast] + 4 Photon [chloroplast] + 2 Plastoquinone-9 [chloroplast] + 0.00847227 prot_G00024 [chloroplast] + 0.00585607 prot_G00137 [chloroplast] + 0.00852701 prot_G00232 [chloroplast] + 0.0043989 prot_G00284 [chloroplast] + 0.00411388 prot_G00503 [chloroplast] + 0.00354605 prot_G00579 [chloroplast] + 0.00334461 prot_G00816 [chloroplast] + 0.00721216 prot_G01079 [chloroplast] + 0.0106338 prot_G01365 [chloroplast] + 0.0106965 prot_G01588 [chloroplast] + 0.0266649 prot_G01619 [chloroplast] + 0.0170967 prot_G01717 [chloroplast] + 0.0033811 prot_G01722 [chloroplast] + 0.0144323 prot_P56761 [chloroplast] + 0.00342562 prot_P56779 [chloroplast] + 0.00150243 prot_P56781 [chloroplast] + 0.0025454 prot_P56782 [chloroplast] + 0.00239724 prot_P56790 [chloroplast] + 0.00163125 prot_P60129 [chloroplast] + 0.00139477 prot_P61839 [chloroplast] + 0.00161446 prot_P62095 [chloroplast] + 0.00152104 prot_P62100 [chloroplast] + 0.00138054 prot_P62109 [chloroplast] + 0.00172321 prot_P62113 [chloroplast] => O2, oxygen [chloroplast] + 4 H+, proton [thylakoidLumen] + 2 Plastoquinol-9 [chloroplast]
   Genes: ATTanz_1_CG10360 and ATTanz_1_CG10500 and ATTanz_1_CG11150 and ATTanz_1_CG11460 and ATTanz_1_1G15490 and ATTanz_1_1G42390 and ATTanz_1_1G59910 and ATTanz_1_1G70640 and ATTanz_1_2G14190 and ATTanz_1_2G29960 and ATTanz_1_3G30260 and ATTanz_1_4G28350 and ATTanz_1_5G66040 and AtCg00070 and AtCg00080 and AtCg00220 and AtCg00270 and AtCg00300 and AtCg00550 and AtCg00560 and AtCg00570 and AtCg00580 and AtCg00690 and AtCg00700

2691. photosystem II, EC 1.10.3.9
   2 H2O, water [chloroplast] + 4 H+, proton [chloroplast] + 4 Photon [chloroplast] + 2 Plastoquinone-9 [chloroplast] + 0.00847227 prot_G00024 [chloroplast] + 0.00585607 prot_G00137 [chloroplast] + 0.00852701 prot_G00232 [chloroplast] + 0.0043989 prot_G00284 [chloroplast] + 0.00411388 prot_G00503 [chloroplast] + 0.00354605 prot_G00579 [chloroplast] + 0.0105973 prot_G00800 [chloroplast] + 0.00334461 prot_G00816 [chloroplast] + 0.00721216 prot_G01079 [chloroplast] + 0.0162694 prot_G01576 [chloroplast] + 0.0033811 prot_G01684 [chloroplast] + 0.0118793 prot_G01726 [chloroplast] + 0.014829 prot_G01779 [chloroplast] + 0.0144323 prot_P56761 [chloroplast] + 0.00342562 prot_P56779 [chloroplast] + 0.00150243 prot_P56781 [chloroplast] + 0.0025454 prot_P56782 [chloroplast] + 0.00239724 prot_P56790 [chloroplast] + 0.00163125 prot_P60129 [chloroplast] + 0.00139477 prot_P61839 [chloroplast] + 0.00161446 prot_P62095 [chloroplast] + 0.00152104 prot_P62100 [chloroplast] + 0.00138054 prot_P62109 [chloroplast] + 0.00172321 prot_P62113 [chloroplast] => O2, oxygen [chloroplast] + 4 H+, proton [thylakoidLumen] + 2 Plastoquinol-9 [chloroplast]
   Genes: ATTanz_1_CG10040 and ATTanz_1_CG10430 and ATTanz_1_CG10730 and ATTanz_1_CG11570 and ATTanz_1_1G15490 and ATTanz_1_1G42390 and ATTanz_1_1G59910 and ATTanz_1_1G70640 and ATTanz_1_2G14190 and ATTanz_1_2G29960 and ATTanz_1_3G30260 and ATTanz_1_3G46540 and ATTanz_1_4G28350 and AtCg00070 and AtCg00080 and AtCg00220 and AtCg00270 and AtCg00300 and AtCg00550 and AtCg00560 and AtCg00570 and AtCg00580 and AtCg00690 and AtCg00700

2692. photosystem II, EC 1.10.3.9
   2 H2O, water [chloroplast] + 4 H+, proton [chloroplast] + 4 Photon [chloroplast] + 2 Plastoquinone-9 [chloroplast] + 0.00847227 prot_G00024 [chloroplast] + 0.00585607 prot_G00137 [chloroplast] + 0.00852701 prot_G00232 [chloroplast] + 0.0043989 prot_G00284 [chloroplast] + 0.00411388 prot_G00503 [chloroplast] + 0.00354605 prot_G00579 [chloroplast] + 0.0105973 prot_G00800 [chloroplast] + 0.00334461 prot_G00816 [chloroplast] + 0.00721216 prot_G01079 [chloroplast] + 0.0033811 prot_G01568 [chloroplast] + 0.0106965 prot_G01588 [chloroplast] + 0.0170967 prot_G01601 [chloroplast] + 0.014829 prot_G01779 [chloroplast] + 0.0144323 prot_P56761 [chloroplast] + 0.00342562 prot_P56779 [chloroplast] + 0.00150243 prot_P56781 [chloroplast] + 0.0025454 prot_P56782 [chloroplast] + 0.00239724 prot_P56790 [chloroplast] + 0.00163125 prot_P60129 [chloroplast] + 0.00139477 prot_P61839 [chloroplast] + 0.00161446 prot_P62095 [chloroplast] + 0.00152104 prot_P62100 [chloroplast] + 0.00138054 prot_P62109 [chloroplast] + 0.00172321 prot_P62113 [chloroplast] => O2, oxygen [chloroplast] + 4 H+, proton [thylakoidLumen] + 2 Plastoquinol-9 [chloroplast]
   Genes: ATTanz_1_CG10360 and ATTanz_1_CG10430 and ATTanz_1_CG10940 and ATTanz_1_CG11030 and ATTanz_1_1G15490 and ATTanz_1_1G42390 and ATTanz_1_1G59910 and ATTanz_1_1G70640 and ATTanz_1_2G14190 and ATTanz_1_2G29960 and ATTanz_1_3G30260 and ATTanz_1_3G46540 and ATTanz_1_4G28350 and AtCg00070 and AtCg00080 and AtCg00220 and AtCg00270 and AtCg00300 and AtCg00550 and AtCg00560 and AtCg00570 and AtCg00580 and AtCg00690 and AtCg00700

2693. photosystem II, EC 1.10.3.9
   2 H2O, water [chloroplast] + 4 H+, proton [chloroplast] + 4 Photon [chloroplast] + 2 Plastoquinone-9 [chloroplast] + 0.00847227 prot_G00024 [chloroplast] + 0.00585607 prot_G00137 [chloroplast] + 0.00852701 prot_G00232 [chloroplast] + 0.0043989 prot_G00284 [chloroplast] + 0.00411388 prot_G00503 [chloroplast] + 0.00354605 prot_G00579 [chloroplast] + 0.0105973 prot_G00800 [chloroplast] + 0.00334461 prot_G00816 [chloroplast] + 0.00721216 prot_G01079 [chloroplast] + 0.0106965 prot_G01588 [chloroplast] + 0.0033811 prot_G01636 [chloroplast] + 0.0170967 prot_G01639 [chloroplast] + 0.014829 prot_G01779 [chloroplast] + 0.0144323 prot_P56761 [chloroplast] + 0.00342562 prot_P56779 [chloroplast] + 0.00150243 prot_P56781 [chloroplast] + 0.0025454 prot_P56782 [chloroplast] + 0.00239724 prot_P56790 [chloroplast] + 0.00163125 prot_P60129 [chloroplast] + 0.00139477 prot_P61839 [chloroplast] + 0.00161446 prot_P62095 [chloroplast] + 0.00152104 prot_P62100 [chloroplast] + 0.00138054 prot_P62109 [chloroplast] + 0.00172321 prot_P62113 [chloroplast] => O2, oxygen [chloroplast] + 4 H+, proton [thylakoidLumen] + 2 Plastoquinol-9 [chloroplast]
   Genes: ATTanz_1_CG10360 and ATTanz_1_CG10430 and ATTanz_1_CG10930 and ATTanz_1_CG11040 and ATTanz_1_1G15490 and ATTanz_1_1G42390 and ATTanz_1_1G59910 and ATTanz_1_1G70640 and ATTanz_1_2G14190 and ATTanz_1_2G29960 and ATTanz_1_3G30260 and ATTanz_1_3G46540 and ATTanz_1_4G28350 and AtCg00070 and AtCg00080 and AtCg00220 and AtCg00270 and AtCg00300 and AtCg00550 and AtCg00560 and AtCg00570 and AtCg00580 and AtCg00690 and AtCg00700

2694. photosystem II, EC 1.10.3.9
   2 H2O, water [chloroplast] + 4 H+, proton [chloroplast] + 4 Photon [chloroplast] + 2 Plastoquinone-9 [chloroplast] + 0.00847227 prot_G00024 [chloroplast] + 0.00585607 prot_G00137 [chloroplast] + 0.00852701 prot_G00232 [chloroplast] + 0.0043989 prot_G00284 [chloroplast] + 0.00411388 prot_G00503 [chloroplast] + 0.00354605 prot_G00579 [chloroplast] + 0.0105973 prot_G00800 [chloroplast] + 0.00334461 prot_G00816 [chloroplast] + 0.00721216 prot_G01079 [chloroplast] + 0.0033811 prot_G01568 [chloroplast] + 0.0118793 prot_G01589 [chloroplast] + 0.0170967 prot_G01639 [chloroplast] + 0.0266649 prot_G01696 [chloroplast] + 0.0144323 prot_P56761 [chloroplast] + 0.00342562 prot_P56779 [chloroplast] + 0.00150243 prot_P56781 [chloroplast] + 0.0025454 prot_P56782 [chloroplast] + 0.00239724 prot_P56790 [chloroplast] + 0.00163125 prot_P60129 [chloroplast] + 0.00139477 prot_P61839 [chloroplast] + 0.00161446 prot_P62095 [chloroplast] + 0.00152104 prot_P62100 [chloroplast] + 0.00138054 prot_P62109 [chloroplast] + 0.00172321 prot_P62113 [chloroplast] => O2, oxygen [chloroplast] + 4 H+, proton [thylakoidLumen] + 2 Plastoquinol-9 [chloroplast]
   Genes: ATTanz_1_CG10300 and ATTanz_1_CG10590 and ATTanz_1_CG10930 and ATTanz_1_CG10940 and ATTanz_1_1G15490 and ATTanz_1_1G42390 and ATTanz_1_1G59910 and ATTanz_1_1G70640 and ATTanz_1_2G14190 and ATTanz_1_2G29960 and ATTanz_1_3G30260 and ATTanz_1_3G46540 and ATTanz_1_4G28350 and AtCg00070 and AtCg00080 and AtCg00220 and AtCg00270 and AtCg00300 and AtCg00550 and AtCg00560 and AtCg00570 and AtCg00580 and AtCg00690 and AtCg00700

2695. photosystem II, EC 1.10.3.9
   2 H2O, water [chloroplast] + 4 H+, proton [chloroplast] + 4 Photon [chloroplast] + 2 Plastoquinone-9 [chloroplast] + 0.00847227 prot_G00024 [chloroplast] + 0.00585607 prot_G00137 [chloroplast] + 0.00852701 prot_G00232 [chloroplast] + 0.0043989 prot_G00284 [chloroplast] + 0.00411388 prot_G00503 [chloroplast] + 0.00354605 prot_G00579 [chloroplast] + 0.0105973 prot_G00800 [chloroplast] + 0.00334461 prot_G00816 [chloroplast] + 0.00721216 prot_G01079 [chloroplast] + 0.0170967 prot_G01601 [chloroplast] + 0.0266649 prot_G01619 [chloroplast] + 0.0033811 prot_G01636 [chloroplast] + 0.0118793 prot_G01706 [chloroplast] + 0.0144323 prot_P56761 [chloroplast] + 0.00342562 prot_P56779 [chloroplast] + 0.00150243 prot_P56781 [chloroplast] + 0.0025454 prot_P56782 [chloroplast] + 0.00239724 prot_P56790 [chloroplast] + 0.00163125 prot_P60129 [chloroplast] + 0.00139477 prot_P61839 [chloroplast] + 0.00161446 prot_P62095 [chloroplast] + 0.00152104 prot_P62100 [chloroplast] + 0.00138054 prot_P62109 [chloroplast] + 0.00172321 prot_P62113 [chloroplast] => O2, oxygen [chloroplast] + 4 H+, proton [thylakoidLumen] + 2 Plastoquinol-9 [chloroplast]
   Genes: ATTanz_1_CG10190 and ATTanz_1_CG10500 and ATTanz_1_CG11030 and ATTanz_1_CG11040 and ATTanz_1_1G15490 and ATTanz_1_1G42390 and ATTanz_1_1G59910 and ATTanz_1_1G70640 and ATTanz_1_2G14190 and ATTanz_1_2G29960 and ATTanz_1_3G30260 and ATTanz_1_3G46540 and ATTanz_1_4G28350 and AtCg00070 and AtCg00080 and AtCg00220 and AtCg00270 and AtCg00300 and AtCg00550 and AtCg00560 and AtCg00570 and AtCg00580 and AtCg00690 and AtCg00700

2696. photosystem II, EC 1.10.3.9
   2 H2O, water [chloroplast] + 4 H+, proton [chloroplast] + 4 Photon [chloroplast] + 2 Plastoquinone-9 [chloroplast] + 0.00847227 prot_G00024 [chloroplast] + 0.00585607 prot_G00137 [chloroplast] + 0.00852701 prot_G00232 [chloroplast] + 0.0043989 prot_G00284 [chloroplast] + 0.00411388 prot_G00503 [chloroplast] + 0.00354605 prot_G00579 [chloroplast] + 0.0105973 prot_G00800 [chloroplast] + 0.00334461 prot_G00816 [chloroplast] + 0.00721216 prot_G01079 [chloroplast] + 0.0033811 prot_G01636 [chloroplast] + 0.0170967 prot_G01673 [chloroplast] + 0.0118793 prot_G01726 [chloroplast] + 0.014829 prot_G01779 [chloroplast] + 0.0144323 prot_P56761 [chloroplast] + 0.00342562 prot_P56779 [chloroplast] + 0.00150243 prot_P56781 [chloroplast] + 0.0025454 prot_P56782 [chloroplast] + 0.00239724 prot_P56790 [chloroplast] + 0.00163125 prot_P60129 [chloroplast] + 0.00139477 prot_P61839 [chloroplast] + 0.00161446 prot_P62095 [chloroplast] + 0.00152104 prot_P62100 [chloroplast] + 0.00138054 prot_P62109 [chloroplast] + 0.00172321 prot_P62113 [chloroplast] => O2, oxygen [chloroplast] + 4 H+, proton [thylakoidLumen] + 2 Plastoquinol-9 [chloroplast]
   Genes: ATTanz_1_CG10040 and ATTanz_1_CG10430 and ATTanz_1_CG11040 and ATTanz_1_CG11250 and ATTanz_1_1G15490 and ATTanz_1_1G42390 and ATTanz_1_1G59910 and ATTanz_1_1G70640 and ATTanz_1_2G14190 and ATTanz_1_2G29960 and ATTanz_1_3G30260 and ATTanz_1_3G46540 and ATTanz_1_4G28350 and AtCg00070 and AtCg00080 and AtCg00220 and AtCg00270 and AtCg00300 and AtCg00550 and AtCg00560 and AtCg00570 and AtCg00580 and AtCg00690 and AtCg00700

2697. photosystem II, EC 1.10.3.9
   2 H2O, water [chloroplast] + 4 H+, proton [chloroplast] + 4 Photon [chloroplast] + 2 Plastoquinone-9 [chloroplast] + 0.00847227 prot_G00024 [chloroplast] + 0.00585607 prot_G00137 [chloroplast] + 0.00852701 prot_G00232 [chloroplast] + 0.0043989 prot_G00284 [chloroplast] + 0.00411388 prot_G00503 [chloroplast] + 0.00354605 prot_G00579 [chloroplast] + 0.0105973 prot_G00800 [chloroplast] + 0.00334461 prot_G00816 [chloroplast] + 0.00721216 prot_G01079 [chloroplast] + 0.0170967 prot_G01601 [chloroplast] + 0.0033811 prot_G01664 [chloroplast] + 0.0118793 prot_G01726 [chloroplast] + 0.014829 prot_G01779 [chloroplast] + 0.0144323 prot_P56761 [chloroplast] + 0.00342562 prot_P56779 [chloroplast] + 0.00150243 prot_P56781 [chloroplast] + 0.0025454 prot_P56782 [chloroplast] + 0.00239724 prot_P56790 [chloroplast] + 0.00163125 prot_P60129 [chloroplast] + 0.00139477 prot_P61839 [chloroplast] + 0.00161446 prot_P62095 [chloroplast] + 0.00152104 prot_P62100 [chloroplast] + 0.00138054 prot_P62109 [chloroplast] + 0.00172321 prot_P62113 [chloroplast] => O2, oxygen [chloroplast] + 4 H+, proton [thylakoidLumen] + 2 Plastoquinol-9 [chloroplast]
   Genes: ATTanz_1_CG10040 and ATTanz_1_CG10430 and ATTanz_1_CG11030 and ATTanz_1_CG11260 and ATTanz_1_1G15490 and ATTanz_1_1G42390 and ATTanz_1_1G59910 and ATTanz_1_1G70640 and ATTanz_1_2G14190 and ATTanz_1_2G29960 and ATTanz_1_3G30260 and ATTanz_1_3G46540 and ATTanz_1_4G28350 and AtCg00070 and AtCg00080 and AtCg00220 and AtCg00270 and AtCg00300 and AtCg00550 and AtCg00560 and AtCg00570 and AtCg00580 and AtCg00690 and AtCg00700

2698. photosystem II, EC 1.10.3.9
   2 H2O, water [chloroplast] + 4 H+, proton [chloroplast] + 4 Photon [chloroplast] + 2 Plastoquinone-9 [chloroplast] + 0.00847227 prot_G00024 [chloroplast] + 0.00585607 prot_G00137 [chloroplast] + 0.00852701 prot_G00232 [chloroplast] + 0.0043989 prot_G00284 [chloroplast] + 0.00411388 prot_G00503 [chloroplast] + 0.00354605 prot_G00579 [chloroplast] + 0.0105973 prot_G00800 [chloroplast] + 0.00334461 prot_G00816 [chloroplast] + 0.00721216 prot_G01079 [chloroplast] + 0.0033811 prot_G01568 [chloroplast] + 0.0118793 prot_G01726 [chloroplast] + 0.0167511 prot_G01767 [chloroplast] + 0.014829 prot_G01779 [chloroplast] + 0.0144323 prot_P56761 [chloroplast] + 0.00342562 prot_P56779 [chloroplast] + 0.00150243 prot_P56781 [chloroplast] + 0.0025454 prot_P56782 [chloroplast] + 0.00239724 prot_P56790 [chloroplast] + 0.00163125 prot_P60129 [chloroplast] + 0.00139477 prot_P61839 [chloroplast] + 0.00161446 prot_P62095 [chloroplast] + 0.00152104 prot_P62100 [chloroplast] + 0.00138054 prot_P62109 [chloroplast] + 0.00172321 prot_P62113 [chloroplast] => O2, oxygen [chloroplast] + 4 H+, proton [thylakoidLumen] + 2 Plastoquinol-9 [chloroplast]
   Genes: ATTanz_1_CG10040 and ATTanz_1_CG10430 and ATTanz_1_CG10940 and ATTanz_1_CG11350 and ATTanz_1_1G15490 and ATTanz_1_1G42390 and ATTanz_1_1G59910 and ATTanz_1_1G70640 and ATTanz_1_2G14190 and ATTanz_1_2G29960 and ATTanz_1_3G30260 and ATTanz_1_3G46540 and ATTanz_1_4G28350 and AtCg00070 and AtCg00080 and AtCg00220 and AtCg00270 and AtCg00300 and AtCg00550 and AtCg00560 and AtCg00570 and AtCg00580 and AtCg00690 and AtCg00700

2699. photosystem II, EC 1.10.3.9
   2 H2O, water [chloroplast] + 4 H+, proton [chloroplast] + 4 Photon [chloroplast] + 2 Plastoquinone-9 [chloroplast] + 0.00847227 prot_G00024 [chloroplast] + 0.00585607 prot_G00137 [chloroplast] + 0.00852701 prot_G00232 [chloroplast] + 0.0043989 prot_G00284 [chloroplast] + 0.00411388 prot_G00503 [chloroplast] + 0.00354605 prot_G00579 [chloroplast] + 0.0105973 prot_G00800 [chloroplast] + 0.00334461 prot_G00816 [chloroplast] + 0.00721216 prot_G01079 [chloroplast] + 0.0170967 prot_G01639 [chloroplast] + 0.0118793 prot_G01726 [chloroplast] + 0.0033811 prot_G01765 [chloroplast] + 0.014829 prot_G01779 [chloroplast] + 0.0144323 prot_P56761 [chloroplast] + 0.00342562 prot_P56779 [chloroplast] + 0.00150243 prot_P56781 [chloroplast] + 0.0025454 prot_P56782 [chloroplast] + 0.00239724 prot_P56790 [chloroplast] + 0.00163125 prot_P60129 [chloroplast] + 0.00139477 prot_P61839 [chloroplast] + 0.00161446 prot_P62095 [chloroplast] + 0.00152104 prot_P62100 [chloroplast] + 0.00138054 prot_P62109 [chloroplast] + 0.00172321 prot_P62113 [chloroplast] => O2, oxygen [chloroplast] + 4 H+, proton [thylakoidLumen] + 2 Plastoquinol-9 [chloroplast]
   Genes: ATTanz_1_CG10040 and ATTanz_1_CG10430 and ATTanz_1_CG10930 and ATTanz_1_CG11360 and ATTanz_1_1G15490 and ATTanz_1_1G42390 and ATTanz_1_1G59910 and ATTanz_1_1G70640 and ATTanz_1_2G14190 and ATTanz_1_2G29960 and ATTanz_1_3G30260 and ATTanz_1_3G46540 and ATTanz_1_4G28350 and AtCg00070 and AtCg00080 and AtCg00220 and AtCg00270 and AtCg00300 and AtCg00550 and AtCg00560 and AtCg00570 and AtCg00580 and AtCg00690 and AtCg00700

2700. photosystem II, EC 1.10.3.9
   2 H2O, water [chloroplast] + 4 H+, proton [chloroplast] + 4 Photon [chloroplast] + 2 Plastoquinone-9 [chloroplast] + 0.00847227 prot_G00024 [chloroplast] + 0.00585607 prot_G00137 [chloroplast] + 0.00852701 prot_G00232 [chloroplast] + 0.0043989 prot_G00284 [chloroplast] + 0.00411388 prot_G00503 [chloroplast] + 0.00354605 prot_G00579 [chloroplast] + 0.0105973 prot_G00800 [chloroplast] + 0.00334461 prot_G00816 [chloroplast] + 0.00721216 prot_G01079 [chloroplast] + 0.0162694 prot_G01576 [chloroplast] + 0.0106965 prot_G01588 [chloroplast] + 0.0266649 prot_G01619 [chloroplast] + 0.0033811 prot_G01740 [chloroplast] + 0.0144323 prot_P56761 [chloroplast] + 0.00342562 prot_P56779 [chloroplast] + 0.00150243 prot_P56781 [chloroplast] + 0.0025454 prot_P56782 [chloroplast] + 0.00239724 prot_P56790 [chloroplast] + 0.00163125 prot_P60129 [chloroplast] + 0.00139477 prot_P61839 [chloroplast] + 0.00161446 prot_P62095 [chloroplast] + 0.00152104 prot_P62100 [chloroplast] + 0.00138054 prot_P62109 [chloroplast] + 0.00172321 prot_P62113 [chloroplast] => O2, oxygen [chloroplast] + 4 H+, proton [thylakoidLumen] + 2 Plastoquinol-9 [chloroplast]
   Genes: ATTanz_1_CG10360 and ATTanz_1_CG10500 and ATTanz_1_CG10730 and ATTanz_1_CG11160 and ATTanz_1_1G15490 and ATTanz_1_1G42390 and ATTanz_1_1G59910 and ATTanz_1_1G70640 and ATTanz_1_2G14190 and ATTanz_1_2G29960 and ATTanz_1_3G30260 and ATTanz_1_3G46540 and ATTanz_1_4G28350 and AtCg00070 and AtCg00080 and AtCg00220 and AtCg00270 and AtCg00300 and AtCg00550 and AtCg00560 and AtCg00570 and AtCg00580 and AtCg00690 and AtCg00700

2701. photosystem II, EC 1.10.3.9
   2 H2O, water [chloroplast] + 4 H+, proton [chloroplast] + 4 Photon [chloroplast] + 2 Plastoquinone-9 [chloroplast] + 0.00847227 prot_G00024 [chloroplast] + 0.00585607 prot_G00137 [chloroplast] + 0.00852701 prot_G00232 [chloroplast] + 0.0043989 prot_G00284 [chloroplast] + 0.00411388 prot_G00503 [chloroplast] + 0.00354605 prot_G00579 [chloroplast] + 0.00334461 prot_G00816 [chloroplast] + 0.00721216 prot_G01079 [chloroplast] + 0.0106338 prot_G01365 [chloroplast] + 0.0118793 prot_G01575 [chloroplast] + 0.0170967 prot_G01673 [chloroplast] + 0.0033811 prot_G01684 [chloroplast] + 0.0266649 prot_G01698 [chloroplast] + 0.0144323 prot_P56761 [chloroplast] + 0.00342562 prot_P56779 [chloroplast] + 0.00150243 prot_P56781 [chloroplast] + 0.0025454 prot_P56782 [chloroplast] + 0.00239724 prot_P56790 [chloroplast] + 0.00163125 prot_P60129 [chloroplast] + 0.00139477 prot_P61839 [chloroplast] + 0.00161446 prot_P62095 [chloroplast] + 0.00152104 prot_P62100 [chloroplast] + 0.00138054 prot_P62109 [chloroplast] + 0.00172321 prot_P62113 [chloroplast] => O2, oxygen [chloroplast] + 4 H+, proton [thylakoidLumen] + 2 Plastoquinol-9 [chloroplast]
   Genes: ATTanz_1_CG10110 and ATTanz_1_CG10540 and ATTanz_1_CG11250 and ATTanz_1_CG11570 and ATTanz_1_1G15490 and ATTanz_1_1G42390 and ATTanz_1_1G59910 and ATTanz_1_1G70640 and ATTanz_1_2G14190 and ATTanz_1_2G29960 and ATTanz_1_3G30260 and ATTanz_1_4G28350 and ATTanz_1_5G66040 and AtCg00070 and AtCg00080 and AtCg00220 and AtCg00270 and AtCg00300 and AtCg00550 and AtCg00560 and AtCg00570 and AtCg00580 and AtCg00690 and AtCg00700

2702. photosystem II, EC 1.10.3.9
   2 H2O, water [chloroplast] + 4 H+, proton [chloroplast] + 4 Photon [chloroplast] + 2 Plastoquinone-9 [chloroplast] + 0.00847227 prot_G00024 [chloroplast] + 0.00585607 prot_G00137 [chloroplast] + 0.00852701 prot_G00232 [chloroplast] + 0.0043989 prot_G00284 [chloroplast] + 0.00411388 prot_G00503 [chloroplast] + 0.00354605 prot_G00579 [chloroplast] + 0.0105973 prot_G00800 [chloroplast] + 0.00334461 prot_G00816 [chloroplast] + 0.00721216 prot_G01079 [chloroplast] + 0.0033811 prot_G01568 [chloroplast] + 0.0170967 prot_G01601 [chloroplast] + 0.0266649 prot_G01696 [chloroplast] + 0.0118793 prot_G01706 [chloroplast] + 0.0144323 prot_P56761 [chloroplast] + 0.00342562 prot_P56779 [chloroplast] + 0.00150243 prot_P56781 [chloroplast] + 0.0025454 prot_P56782 [chloroplast] + 0.00239724 prot_P56790 [chloroplast] + 0.00163125 prot_P60129 [chloroplast] + 0.00139477 prot_P61839 [chloroplast] + 0.00161446 prot_P62095 [chloroplast] + 0.00152104 prot_P62100 [chloroplast] + 0.00138054 prot_P62109 [chloroplast] + 0.00172321 prot_P62113 [chloroplast] => O2, oxygen [chloroplast] + 4 H+, proton [thylakoidLumen] + 2 Plastoquinol-9 [chloroplast]
   Genes: ATTanz_1_CG10190 and ATTanz_1_CG10590 and ATTanz_1_CG10940 and ATTanz_1_CG11030 and ATTanz_1_1G15490 and ATTanz_1_1G42390 and ATTanz_1_1G59910 and ATTanz_1_1G70640 and ATTanz_1_2G14190 and ATTanz_1_2G29960 and ATTanz_1_3G30260 and ATTanz_1_3G46540 and ATTanz_1_4G28350 and AtCg00070 and AtCg00080 and AtCg00220 and AtCg00270 and AtCg00300 and AtCg00550 and AtCg00560 and AtCg00570 and AtCg00580 and AtCg00690 and AtCg00700